Latest workspace (chan-csu/OptForce_Bdoh): L-lysine biosynthesis I
Organism: an organism or community that the file does not name
7 reactions and 4 genes.
The model file names no subsystems; reactions are grouped by the subsystem or pathway that their identifiers have in BiGG, VMH, KEGG or MetaCyc, so a group may be only a fragment of its pathway.

1. ATP:L-aspartate 4-phosphotransferase
   ATP + L-Aspartate <=> ADP + 4-Phospho-L-aspartate

2. L-Aspartate-4-semialdehyde:NADP+ oxidoreductase (phosphorylating)
   H+ + NADPH + 4-Phospho-L-aspartate => Phosphate + NADP + L-Aspartate4-semialdehyde
   Genes: CLAU_1313

3. L-Aspartate-4-semialdehyde hydro-lyase (adding pyruvate and
   Pyruvate + L-Aspartate4-semialdehyde <=> H+ + H2O + (2S,4S)-4-Hydroxy-2,3,4,5-tetrahydrodipicolinate

4. RXN-14014
   H+ + NADPH + (2S,4S)-4-Hydroxy-2,3,4,5-tetrahydrodipicolinate => H2O + NADP + tetrahydrodipicolinate

5. LL-2,6-Diaminoheptanedioate 2-epimerase
   LL-2,6-Diaminopimelate <=> meso-2,6-Diaminopimelate
   Genes: CLAU_3084

6. meso-2,6-Diaminoheptanedioate carboxy-lyase
   H+ + meso-2,6-Diaminopimelate <=> CO2 + L-Lysine
   Genes: CLAU_1646

7. N-Succinyl-L-2,6-diaminoheptanedioate:2-ocoglytarate
   2-Oxoglutarate + N-Succinyl-L-2,6-diaminopimelate => L-Glutamate + N-Succinyl-L-2-amino-6-oxopimelate
   Genes: CLAU_0229